Aminobenzoate degradation in Francisella tularensis subsp. tularensis SCHU S4
Subsystem of 177416.18 (emmamglass/Bacterial_Pathogens_GENRE_Database), a genome-scale metabolic model of Francisella tularensis subsp. tularensis SCHU S4. It holds 5 reactions and 6 genes.
The model file names no subsystems; reactions are grouped by the subsystem or pathway that their identifiers have in BiGG, VMH, KEGG or MetaCyc, so a group may be only a fragment of its pathway.
Gene identifiers with a prefix, such as phr:C6569_00880, appear to be sequence matches in KEGG and can belong to other species.

1. vanillin:NAD oxidoreductase, EC 1.2.1.67
   NAD + Vanillin + H2O ⇌ NADH + Vanillate + 2 H+  (cytosol)
   Genes: phr:C6569_00880 or pstg:E8M01_18255

2. vanillate:oxygen oxidoreductase (demethylating), EC 1.14.13.82
   NADH + O2 + H+ + Vanillate → Protocatechuate + H2O + NAD + Formaldehyde  (cytosol)
   Genes: scl:sce6968

3. Acylamide aminohydrolase, EC 3.5.1.4
   Benzamide + H2O → Benzoate + NH3  (cytosol)
   Genes: vei:Veis_0353 or lagg:B0E33_10030

4. nitrosobenzene:NADP+ oxidoreductase, EC 1.7.1.-
   Nitrobenzol + NADPH + H+ ⇌ Nitrosobenzene + H2O + NADP  (cytosol)
   Genes: ag:AAK26512

5. hydroxylaminobenzene:NADP+ oxidoreductase, EC 1.7.1.-
   NADPH + H+ + Nitrosobenzene ⇌ N-Hydroxyarylamine + NADP  (cytosol)
   Genes: ag:AAK26512